MAG9 (Sahak212/metabolic_models): inosine-5'-phosphate biosynthesis I
Organism: an organism or community that the file does not name
6 reactions and 4 genes.

1. N6-(1,2-dicarboxyethyl)AMP AMP-lyase (fumarate-forming) (rxn00800_c0), EC 4.3.2.2
   Adenylosuccinate ⇌ AMP + Fumarate  (cytosol)
   KEGG R01083; MetaNetX MNXR95493

2. 1-(5'-Phosphoribosyl)-5-amino-4-(N-succinocarboxamide)-imidazole AMP-lyase (rxn03136_c0), EC 4.3.2.2
   SAICAR ⇌ H+ + Fumarate + AICAR  (cytosol)
   MetaNetX MNXR95494

3. 10-Formyltetrahydrofolate:5'-phosphoribosyl-5-amino-4-imidazolecarboxamide formyltransferase (rxn03137_c0), EC 2.1.2.3
   10-Formyltetrahydrofolate + AICAR ⇌ Tetrahydrofolate + FAICAR  (cytosol)
   Genes: contig_201_pilon_pilon_292106_293668
   KEGG R04560; MetaNetX MNXR95639

4. IMP 1,2-hydrolase (decyclizing) (rxn00832_c0), EC 3.5.4.10
   H2O + IMP ⇌ FAICAR  (cytosol)
   Genes: contig_201_pilon_pilon_292106_293668
   KEGG R01127; MetaNetX MNXR100783

5. NCAIR synthetase and NCAIR mutase (rxn05229_c0)
   ATP + H2CO3 + AIR → Phosphate + H+ + ADP + 5'-Phosphoribosyl-4-carboxy-5-aminoimidazole  (cytosol)
   Genes: contig_201_pilon_pilon_1045482_1046216 or contig_64_pilon_pilon_254359_253625

6. 1-(5-Phosphoribosyl)-5-amino-4-carboxyimidazole:L-aspartate ligase (ADP-forming) (rxn03147_c0), EC 6.3.2.6
   ATP + L-Aspartate + 5'-Phosphoribosyl-4-carboxy-5-aminoimidazole → Phosphate + H+ + ADP + SAICAR  (cytosol)
   Genes: contig_422_pilon_pilon_184054_183374
   MetaNetX MNXR103158